Fatty acid biosynthesis in Spirochaeta africana (strain ATCC 700263 / DSM 8902 / Z-7692)
Subsystem of Path2Models BMID000000142387, a genome-scale metabolic model of Spirochaeta africana (strain ATCC 700263 / DSM 8902 / Z-7692). It holds 28 reactions and 17 genes.
The model assigns no subsystems; reactions are grouped by the KEGG pathway of their KEGG reaction, so a group may be only a fragment of its pathway. Arrows are two-way because the pipeline did not curate directions.

- H2O + (2E)-Octadecenoyl-[acp] ⇌ 3-Hydroxyoctadecanoyl-[acp] in the intracellular. R07764 (EC 4.2.1.134), encoded by Spiaf_2215 or Spiaf_2285.
- H(+) + 3-Oxostearoyl-[acp] + NADPH ⇌ 3-Hydroxyoctadecanoyl-[acp] + NADP(+) in the intracellular. R07763 (EC 1.1.1.100), encoded by Spiaf_0248 or Spiaf_1413.
- H(+) + 3-oxopalmitoyl-[acyl-carrier protein] + NADPH ⇌ (3R)-3-Hydroxypalmitoyl-[acyl-carrier protein] + NADP(+) in the intracellular. (3R)-3-Hydroxypalmitoyl-[acyl-carrier-protein]:NADP+ oxidoreductase (EC 1.1.1.100, 2.3.1.85, 2.3.1.86), encoded by Spiaf_0248 or Spiaf_1413.
- H2O + trans-Hexadec-2-enoyl-[acp] ⇌ (3R)-3-Hydroxypalmitoyl-[acyl-carrier protein] in the intracellular. (3R)-3-Hydroxypalmitoyl-[acyl-carrier-protein] hydro-lyase (EC 2.3.1.85, 2.3.1.86, 4.2.1.59, 4.2.1.61), encoded by Spiaf_2215 or Spiaf_2284 or Spiaf_2285.
- H(+) + 3-Oxotetradecanoyl-[acp] + NADPH ⇌ (3R)-3-Hydroxytetradecanoyl-[acyl-carrier protein] + NADP(+) in the intracellular. (3R)-3-Hydroxytetradecanoyl-[acyl-carrier-protein]:NADP+ oxidoreductase (EC 1.1.1.100, 2.3.1.85, 2.3.1.86), encoded by Spiaf_0248 or Spiaf_1413.
- H2O + trans-Tetradec-2-enoyl-[acp] ⇌ (3R)-3-Hydroxytetradecanoyl-[acyl-carrier protein] in the intracellular. (3R)-3-Hydroxypalmitoyl-[acyl-carrier-protein] hydro-lyase (EC 2.3.1.85, 2.3.1.86, 4.2.1.59, 4.2.1.61), encoded by Spiaf_2215 or Spiaf_2284 or Spiaf_2285.
- H(+) + 3-Oxododecanoyl-[acp] + NADPH ⇌ (R)-3-Hydroxydodecanoyl-[acp] + NADP(+) in the intracellular. (3R)-3-Hydroxydodecanoyl-[acyl-carrier-protein]:NADP+ oxidoreductase (EC 1.1.1.100, 2.3.1.85, 2.3.1.86), encoded by Spiaf_0248 or Spiaf_1413.
- H2O + trans-Dodec-2-enoyl-[acp] ⇌ (R)-3-Hydroxydodecanoyl-[acp] in the intracellular. (3R)-3-Hydroxybutanoyl-[acyl-carrier-protein] hydro-lyase (EC 2.3.1.85, 2.3.1.86, 4.2.1.58, 4.2.1.59, 4.2.1.60, 4.2.1.61), encoded by Spiaf_2215 or Spiaf_2284 or Spiaf_2285.
- H(+) + 3-Oxodecanoyl-[acp] + NADPH ⇌ (3R)-3-Hydroxydecanoyl-[acyl-carrier protein] + NADP(+) in the intracellular. (3R)-3-Hydroxydecanoyl-[acyl-carrier-protein]:NADP+ oxidoreductase (EC 1.1.1.100, 2.3.1.85, 2.3.1.86), encoded by Spiaf_0248 or Spiaf_1413.
- H2O + trans-Dec-2-enoyl-[acp] ⇌ (3R)-3-Hydroxydecanoyl-[acyl-carrier protein] in the intracellular. (3R)-3-Hydroxybutanoyl-[acyl-carrier-protein] hydro-lyase (EC 2.3.1.85, 2.3.1.86, 4.2.1.58, 4.2.1.59, 4.2.1.60, 4.2.1.61), encoded by Spiaf_2215 or Spiaf_2284 or Spiaf_2285.
- H(+) + 3-Oxooctanoyl-[acp] + NADPH ⇌ (3R)-3-Hydroxyoctanoyl-[acyl-carrier protein] + NADP(+) in the intracellular. (3R)-3-Hydroxyoctanoyl-[acyl-carrier-protein]:NADP+ oxidoreductase (EC 1.1.1.100, 2.3.1.85, 2.3.1.86), encoded by Spiaf_0248 or Spiaf_1413.
- H2O + trans-Oct-2-enoyl-[acp] ⇌ (3R)-3-Hydroxyoctanoyl-[acyl-carrier protein] in the intracellular. (3R)-3-Hydroxybutanoyl-[acyl-carrier-protein] hydro-lyase (EC 2.3.1.85, 2.3.1.86, 4.2.1.58, 4.2.1.59, 4.2.1.61), encoded by Spiaf_2215 or Spiaf_2284 or Spiaf_2285.
- H(+) + 3-Oxohexanoyl-[acp] + NADPH ⇌ (R)-3-Hydroxyhexanoyl-[acp] + NADP(+) in the intracellular. (3R)-3-Hydroxyhexanoyl-[acyl-carrier-protein]:NADP+ oxidoreductase (EC 1.1.1.100, 2.3.1.85, 2.3.1.86), encoded by Spiaf_0248 or Spiaf_1413.
- H2O + trans-Hex-2-enoyl-[acp] ⇌ (R)-3-Hydroxyhexanoyl-[acp] in the intracellular. (3R)-3-Hydroxybutanoyl-[acyl-carrier-protein] hydro-lyase (EC 2.3.1.85, 2.3.1.86, 4.2.1.58, 4.2.1.59), encoded by Spiaf_2215 or Spiaf_2284 or Spiaf_2285.
- H(+) + acetoacetyl-[acyl-carrier protein] + NADPH ⇌ NADP(+) + (3R)-3-Hydroxybutanoyl-[acyl-carrier protein] in the intracellular. (3R)-3-Hydroxybutanoyl-[acyl-carrier protein]:NADP+ oxidoreductase (EC 1.1.1.100, 2.3.1.85, 2.3.1.86), encoded by Spiaf_0248 or Spiaf_1413.
- H2O + But-2-enoyl-[acyl-carrier protein] ⇌ (3R)-3-Hydroxybutanoyl-[acyl-carrier protein] in the intracellular. (3R)-3-Hydroxybutanoyl-[acyl-carrier-protein] hydro-lyase (EC 4.2.1.58, 4.2.1.59), encoded by Spiaf_2215 or Spiaf_2284 or Spiaf_2285.
- CoA + acetyl-[acyl-carrier protein] ⇌ acetyl-CoA(4-) + holo-[acyl-carrier protein] in the intracellular. acetyl-CoA:[acyl-carrier-protein] S-acetyltransferase (EC 2.3.1.179, 2.3.1.180, 2.3.1.38, 2.3.1.41, 2.3.1.85, 2.3.1.86), encoded by Spiaf_0246 or Spiaf_2283.
- CO(2) + 3-Oxostearoyl-[acp] + holo-[acyl-carrier protein] ⇌ carboxyacetyl-[acyl-carrier protein] + palmitoyl-[acyl-carrier protein] in the intracellular. R07762 (EC 2.3.1.179, 2.3.1.199, 2.3.1.41), encoded by Spiaf_0249.
- acetyl-[acyl-carrier protein] + carboxyacetyl-[acyl-carrier protein] ⇌ acetoacetyl-[acyl-carrier protein] + CO(2) + holo-[acyl-carrier protein] in the intracellular. Acyl-[acyl-carrier-protein]:malonyl-[acyl-carrier-protein] C-acyltransferase (decarboxylating) (EC 2.3.1.179, 2.3.1.180, 2.3.1.41, 2.3.1.85, 2.3.1.86), encoded by Spiaf_0246 or Spiaf_2283 or Spiaf_0249.
- CO(2) + 3-oxopalmitoyl-[acyl-carrier protein] + holo-[acyl-carrier protein] ⇌ carboxyacetyl-[acyl-carrier protein] + myristoyl-[acyl-carrier protein] in the intracellular. Tetradecanoyl-[acyl-carrier protein]:malonyl-[acyl-carrier-protein] C-acyltransferase (decarboxylating) (EC 2.3.1.179, 2.3.1.180, 2.3.1.41, 2.3.1.85, 2.3.1.86), encoded by Spiaf_0249.
- CO(2) + 3-Oxotetradecanoyl-[acp] + holo-[acyl-carrier protein] ⇌ carboxyacetyl-[acyl-carrier protein] + a dodecanoyl-[acp] in the intracellular. dodecanoyl-[acyl-carrier-protein]:malonyl-[acyl-carrier-protein] C-acyltransferase (decarboxylating) (EC 2.3.1.179, 2.3.1.180, 2.3.1.41, 2.3.1.85, 2.3.1.86), encoded by Spiaf_0249.
- CO(2) + 3-Oxododecanoyl-[acp] + holo-[acyl-carrier protein] ⇌ decanoyl-[acyl-carrier protein] + carboxyacetyl-[acyl-carrier protein] in the intracellular. Decanoyl-[acyl-carrier protein]:malonyl-[acyl-carrier-protein] C-acyltransferase (decarboxylating) (EC 2.3.1.179, 2.3.1.180, 2.3.1.41, 2.3.1.85, 2.3.1.86), encoded by Spiaf_0249.
- CO(2) + 3-Oxodecanoyl-[acp] + holo-[acyl-carrier protein] ⇌ carboxyacetyl-[acyl-carrier protein] + octanoyl-[acyl-carrier protein] in the intracellular. Octanoyl-[acyl-carrier protein]:malonyl-[acyl-carrier-protein] C-acyltransferase (decarboxylating) (EC 2.3.1.179, 2.3.1.180, 2.3.1.41, 2.3.1.85, 2.3.1.86), encoded by Spiaf_0249.
- CO(2) + 3-Oxooctanoyl-[acp] + holo-[acyl-carrier protein] ⇌ carboxyacetyl-[acyl-carrier protein] + Hexanoyl-[acp] in the intracellular. hexanoyl-[acyl-carrier protein]:malonyl-[acyl-carrier-protein] C-acyltransferase (decarboxylating) (EC 2.3.1.179, 2.3.1.180, 2.3.1.41, 2.3.1.85, 2.3.1.86), encoded by Spiaf_0249.
- CO(2) + 3-Oxohexanoyl-[acp] + holo-[acyl-carrier protein] ⇌ carboxyacetyl-[acyl-carrier protein] + Butyryl-[acp] in the intracellular. butyryl-[acyl-carrier protein]:malonyl-[acyl-carrier-protein] C-acyltransferase (decarboxylating) (EC 2.3.1.179, 2.3.1.180, 2.3.1.41, 2.3.1.85, 2.3.1.86), encoded by Spiaf_0249.
- CoA + carboxyacetyl-[acyl-carrier protein] ⇌ malonyl-CoA(5-) + holo-[acyl-carrier protein] in the intracellular. Malonyl-CoA:[acyl-carrier-protein] S-malonyltransferase (EC 2.3.1.0, 2.3.1.39, 2.3.1.85, 2.3.1.86), encoded by Spiaf_0247.
- H(+) + malonyl-CoA(5-) + ADP + phosphate ⇌ acetyl-CoA(4-) + ATP + bicarbonate in the intracellular. Acetyl-CoA:carbon-dioxide ligase (ADP-forming) (EC 6.4.1.2), encoded by Spiaf_2211 or Spiaf_2212 or Spiaf_2213 or Spiaf_2214.
- diphosphate(3-) + AMP + palmitoyl-CoA ⇌ palmitate + CoA + ATP in the intracellular. Palmitate:CoA ligase (AMP-forming) (EC 6.2.1.12, 6.2.1.3), encoded by Spiaf_0085 or Spiaf_1303 or Spiaf_1710 or Spiaf_1768.

Genes: Spiaf_2215, Spiaf_2285, Spiaf_0249, Spiaf_0248, Spiaf_1413, Spiaf_0246, Spiaf_2283, Spiaf_2284, Spiaf_0247, Spiaf_0085, Spiaf_1303, Spiaf_1710, Spiaf_1768, Spiaf_2211, Spiaf_2212, Spiaf_2213, Spiaf_2214